One subsystem of AGORA2 Serratia sp FGI94, a genome-scale metabolic model of Serratia sp FGI94, version 2.01: 4 reactions and 3 genes.

1. Dimethylallyltranstransferase, EC 2.5.1.1
   Dimethylallyl diphosphate + Isopentenyl diphosphate → Geranyl diphosphate + Diphosphate  (cytosol)
   Genes: Serratia_sp_FGI94__.RAST.CDS.966 and unknown genes and Serratia_sp_FGI94__.RAST.CDS.355

2. Geranyltranstransferase, EC 2.5.1.10
   Geranyl diphosphate + Isopentenyl diphosphate → Farnesyl diphosphate + Diphosphate  (cytosol)
   Genes: Serratia_sp_FGI94__.RAST.CDS.966 and unknown gene and Serratia_sp_FGI94__.RAST.CDS.355 and unknown gene

3. Farnesyltranstransferase, EC 2.5.1.29
   Farnesyl diphosphate + Isopentenyl diphosphate → 2-trans,6-trans,10-trans-geranylgeranyl diphosphate(3-) + Diphosphate  (cytosol)
   Genes: Serratia_sp_FGI94__.RAST.CDS.355

4. Farnesyltranstransferase (Trans, Trans, Cis-Geranylgeranyl Diphosphate-Generating), EC 2.5.1.-
   Farnesyl diphosphate + Isopentenyl diphosphate → Diphosphate + trans,trans,cis-Geranylgeranyl diphosphate  (cytosol)
   Genes: Serratia_sp_FGI94__.RAST.CDS.3536

Subsystem: Cholesterol metabolism